1262810.0 (lanl/friendlyNets): mevalonate pathway III (archaea)
Organism: Clostridium sp. CAG:452
3 reactions.
The model file names no subsystems; reactions are grouped by the subsystem or pathway that their identifiers have in BiGG, VMH, KEGG or MetaCyc, so a group may be only a fragment of its pathway.

1. rxn43975_c0, EC 2.7.1.185
   ATP + Mevalonic acid -> (3R)-5-hydroxy-3-methyl-3-(phosphonatooxy)pentanoate + ADP + H+  (cytosol)

2. (R)-mevalonate 3-phosphate 5-hosphotransferase (rxn42732_c0), EC 2.7.1.186
   ATP + (3R)-5-hydroxy-3-methyl-3-(phosphonatooxy)pentanoate -> (3R)-3-methyl-3,5-bis(phosphonatooxy)pentanoate + ADP + H+  (cytosol)

3. rxn41263_c0, EC 4.1.1.110
   H+ + (3R)-3-methyl-3,5-bis(phosphonatooxy)pentanoate -> Isopentenyl phosphate + Phosphate + CO2  (cytosol)